AGORA2 Erysipelotrichaceae nov ERR1022332: Fatty acid synthesis
Organism: Erysipelotrichaceae nov ERR1022332
101 reactions and 13 genes.

- 10-methyl-undecanoyl-ACP + proton + Malonyl-[acyl-carrier protein] → 12-methyl-3-oxo-tridecanoyl-ACP + acyl carrier protein + Carbon dioxide in the cytosol. 10-methyl-undecanoyl-ACPmalonyl-[acyl-carrier-protein] C-acyltransferase (decarboxylating) (EC 2.3.1.41), encoded by ERR1022332.contigs.RAST.CDS.374 and ERR1022332.contigs.RAST.CDS.369.
- 12-methyl-3-oxo-tridecanoyl-ACP + proton + Nicotinamide adenine dinucleotide phosphate - reduced ⇌ 12-methyl-3-hydroxy-tridecanoyl-ACP + Nicotinamide adenine dinucleotide phosphate in the cytosol. 12-methyl-3-oxo-tridecanoyl-ACPNADP+ oxidoreductase (EC 1.1.1.100), encoded by ERR1022332.contigs.RAST.CDS.1998 or ERR1022332.contigs.RAST.CDS.228 or ERR1022332.contigs.RAST.CDS.316 or ERR1022332.contigs.RAST.CDS.373 or ERR1022332.contigs.RAST.CDS.1681 or ERR1022332.contigs.RAST.CDS.2593 or ERR1022332.contigs.RAST.CDS.1570 or ERR1022332.contigs.RAST.CDS.2475 or ERR1022332.contigs.RAST.CDS.620 or ERR1022332.contigs.RAST.CDS.2356.
- 12-methyl-tridecanoyl-ACP + proton + Malonyl-[acyl-carrier protein] → 14-methyl-3-oxo-pentadecanoyl-ACP + acyl carrier protein + Carbon dioxide in the cytosol. 12-methyl-tridecanoyl-ACPmalonyl-[acyl-carrier-protein] C-acyltransferase (decarboxylating) (EC 2.3.1.41), encoded by ERR1022332.contigs.RAST.CDS.369 and ERR1022332.contigs.RAST.CDS.374.
- 14-methyl-3-oxo-pentadecanoyl-ACP + proton + Nicotinamide adenine dinucleotide phosphate - reduced ⇌ 14-methyl-3-hydroxy-pentadecanoyl-ACP + Nicotinamide adenine dinucleotide phosphate in the cytosol. 14-methyl-3-oxo-pentadecanoyl-ACPNADP+ oxidoreductase (EC 1.1.1.100), encoded by ERR1022332.contigs.RAST.CDS.1570 or ERR1022332.contigs.RAST.CDS.2593 or ERR1022332.contigs.RAST.CDS.2356 or ERR1022332.contigs.RAST.CDS.2475 or ERR1022332.contigs.RAST.CDS.620 or ERR1022332.contigs.RAST.CDS.316 or ERR1022332.contigs.RAST.CDS.228 or ERR1022332.contigs.RAST.CDS.373 or ERR1022332.contigs.RAST.CDS.1998 or ERR1022332.contigs.RAST.CDS.1681.
- 2-methylpropionyl-ACP,isobutyryl-ACP + proton + Malonyl-[acyl-carrier protein] → 4-methyl-3-oxo-pentanoyl-ACP + acyl carrier protein + Carbon dioxide in the cytosol. 2-methylpropionyl-ACPmalonyl-[acyl-carrier-protein] C-acyltransferase (decarboxylating) (EC 2.3.1.41), encoded by ERR1022332.contigs.RAST.CDS.369 and ERR1022332.contigs.RAST.CDS.374.
- 4-methyl-3-oxo-pentanoyl-ACP + proton + Nicotinamide adenine dinucleotide phosphate - reduced ⇌ 4-methyl-3-hydroxy-pentanoyl-ACP + Nicotinamide adenine dinucleotide phosphate in the cytosol. 4-methyl-3-oxo-pentanoyl-ACPNADP+ oxidoreductase (EC 1.1.1.100), encoded by ERR1022332.contigs.RAST.CDS.2356 or ERR1022332.contigs.RAST.CDS.2475 or ERR1022332.contigs.RAST.CDS.620 or ERR1022332.contigs.RAST.CDS.1570 or ERR1022332.contigs.RAST.CDS.2593 or ERR1022332.contigs.RAST.CDS.1681 or ERR1022332.contigs.RAST.CDS.373 or ERR1022332.contigs.RAST.CDS.316 or ERR1022332.contigs.RAST.CDS.228 or ERR1022332.contigs.RAST.CDS.1998.
- 3-methylbutanoyl-ACP,isovaleryl-ACP + proton + Malonyl-[acyl-carrier protein] → 5-methyl-3-oxo-hexanoyl-ACP + acyl carrier protein + Carbon dioxide in the cytosol. 3-methylbutanoyl-ACPmalonyl-[acyl-carrier-protein] C-acyltransferase (decarboxylating) (EC 2.3.1.41), encoded by ERR1022332.contigs.RAST.CDS.369 and ERR1022332.contigs.RAST.CDS.374.
- 5-methyl-3-oxo-hexanoyl-ACP + proton + Nicotinamide adenine dinucleotide phosphate - reduced ⇌ 5-methyl-3-hydroxy-hexanoyl-ACP + Nicotinamide adenine dinucleotide phosphate in the cytosol. 5-methyl-3-oxo-hexanoyl-ACPNADP+ oxidoreductase (EC 1.1.1.100), encoded by ERR1022332.contigs.RAST.CDS.2475 or ERR1022332.contigs.RAST.CDS.620 or ERR1022332.contigs.RAST.CDS.2356 or ERR1022332.contigs.RAST.CDS.2593 or ERR1022332.contigs.RAST.CDS.1570 or ERR1022332.contigs.RAST.CDS.1681 or ERR1022332.contigs.RAST.CDS.1998 or ERR1022332.contigs.RAST.CDS.316 or ERR1022332.contigs.RAST.CDS.228 or ERR1022332.contigs.RAST.CDS.373.
- 5-methyl-3-hydroxy-hexanoyl-ACP → 5-methyl-trans-hex-2-enoyl-ACP + Water in the cytosol. 5-methyl-3-hydroxy-hexanoyl-ACP hydro-lyase (EC 4.2.1.59), no gene assigned.
- 5-methyl-trans-hex-2-enoyl-ACP + proton + Nicotinamide adenine dinucleotide - reduced → 5-methyl-hexanoyl-ACP + Nicotinamide adenine dinucleotide in the cytosol. 5-methyl-trans-hex-2-enoyl-ACPNAD+ oxidoreductase (A-specific) (EC 1.3.1.9), no gene assigned.
- 5-methyl-hexanoyl-ACP + proton + Malonyl-[acyl-carrier protein] → 7-methyl-3-oxo-octanoyl-ACP + acyl carrier protein + Carbon dioxide in the cytosol. 5-methyl-hexanoyl-ACPmalonyl-[acyl-carrier-protein] C-acyltransferase (decarboxylating) (EC 2.3.1.41), encoded by ERR1022332.contigs.RAST.CDS.369 and ERR1022332.contigs.RAST.CDS.374.
- 7-methyl-3-oxo-octanoyl-ACP + proton + Nicotinamide adenine dinucleotide phosphate - reduced ⇌ 7-methyl-3-hydroxy-octanoyl-ACP + Nicotinamide adenine dinucleotide phosphate in the cytosol. 7-methyl-3-oxo-octanoyl-ACPNADP+ oxidoreductase (EC 1.1.1.100), encoded by ERR1022332.contigs.RAST.CDS.2356 or ERR1022332.contigs.RAST.CDS.2475 or ERR1022332.contigs.RAST.CDS.620 or ERR1022332.contigs.RAST.CDS.1570 or ERR1022332.contigs.RAST.CDS.2593 or ERR1022332.contigs.RAST.CDS.1681 or ERR1022332.contigs.RAST.CDS.316 or ERR1022332.contigs.RAST.CDS.228 or ERR1022332.contigs.RAST.CDS.373 or ERR1022332.contigs.RAST.CDS.1998.
- 7-methyl-3-hydroxy-octanoyl-ACP → 7-methyl-trans-oct-2-enoyl-ACP + Water in the cytosol. 7-methyl-3-hydroxy-octanoyl-ACP hydro-lyase (EC 4.2.1.59), no gene assigned.
- 7-methyl-trans-oct-2-enoyl-ACP + proton + Nicotinamide adenine dinucleotide - reduced → 7-methyl-octanoyl-ACP + Nicotinamide adenine dinucleotide in the cytosol. 7-methyl-trans-oct-2-enoyl-ACPNAD+ oxidoreductase (A-specific) (EC 1.3.1.9), no gene assigned.
- 7-methyl-octanoyl-ACP + proton + Malonyl-[acyl-carrier protein] → 9-methyl-3-oxo-decanoyl-ACP + acyl carrier protein + Carbon dioxide in the cytosol. 7-methyl-octanoyl-ACPmalonyl-[acyl-carrier-protein] C-acyltransferase (decarboxylating) (EC 2.3.1.41), encoded by ERR1022332.contigs.RAST.CDS.369 and ERR1022332.contigs.RAST.CDS.374.
- 9-methyl-3-oxo-decanoyl-ACP + proton + Nicotinamide adenine dinucleotide phosphate - reduced ⇌ 9-methyl-3-hydroxy-decanoyl-ACP + Nicotinamide adenine dinucleotide phosphate in the cytosol. 9-methyl-3-oxo-decanoyl-ACPNADP+ oxidoreductase (EC 1.1.1.100), encoded by ERR1022332.contigs.RAST.CDS.373 or ERR1022332.contigs.RAST.CDS.228 or ERR1022332.contigs.RAST.CDS.316 or ERR1022332.contigs.RAST.CDS.1998 or ERR1022332.contigs.RAST.CDS.1681 or ERR1022332.contigs.RAST.CDS.1570 or ERR1022332.contigs.RAST.CDS.2593 or ERR1022332.contigs.RAST.CDS.2356 or ERR1022332.contigs.RAST.CDS.620 or ERR1022332.contigs.RAST.CDS.2475.
- 9-methyl-3-hydroxy-decanoyl-ACP → 9-methyl-trans-dec-2-enoyl-ACP + Water in the cytosol. 9-methyl-3-hydroxy-decanoyl-ACP hydro-lyase (EC 4.2.1.59), no gene assigned.
- 9-methyl-trans-dec-2-enoyl-ACP + proton + Nicotinamide adenine dinucleotide - reduced → 9-methyl-decanoyl-ACP + Nicotinamide adenine dinucleotide in the cytosol. 9-methyl-trans-dec-2-enoyl-ACPNAD+ oxidoreductase (A-specific) (EC 1.3.1.9), no gene assigned.
- 9-methyl-decanoyl-ACP + proton + Malonyl-[acyl-carrier protein] → 11-methyl-3-oxo-dodecanoyl-ACP + acyl carrier protein + Carbon dioxide in the cytosol. 9-methyl-decanoyl-ACPmalonyl-[acyl-carrier-protein] C-acyltransferase (decarboxylating) (EC 2.3.1.41), encoded by ERR1022332.contigs.RAST.CDS.374 and ERR1022332.contigs.RAST.CDS.369.
- 11-methyl-3-oxo-dodecanoyl-ACP + proton + Nicotinamide adenine dinucleotide phosphate - reduced ⇌ 11-methyl-3-hydroxy-dodecanoyl-ACP + Nicotinamide adenine dinucleotide phosphate in the cytosol. 11-methyl-3-oxo-dodecanoyl-ACPNADP+ oxidoreductase (EC 1.1.1.100), encoded by ERR1022332.contigs.RAST.CDS.2593 or ERR1022332.contigs.RAST.CDS.1570 or ERR1022332.contigs.RAST.CDS.2475 or ERR1022332.contigs.RAST.CDS.620 or ERR1022332.contigs.RAST.CDS.2356 or ERR1022332.contigs.RAST.CDS.1998 or ERR1022332.contigs.RAST.CDS.373 or ERR1022332.contigs.RAST.CDS.316 or ERR1022332.contigs.RAST.CDS.228 or ERR1022332.contigs.RAST.CDS.1681.
- 11-methyl-3-hydroxy-dodecanoyl-ACP → 11-methyl-trans-dodec-2-enoyl-ACP + Water in the cytosol. 11-methyl-3-hydroxy-dodecanoyl-ACP hydro-lyase (EC 4.2.1.59), no gene assigned.
- 11-methyl-trans-dodec-2-enoyl-ACP + proton + Nicotinamide adenine dinucleotide - reduced → 11-methyl-dodecanoyl-ACP + Nicotinamide adenine dinucleotide in the cytosol. 11-methyl-trans-dodec-2-enoyl-ACPNAD+ oxidoreductase (A-specific) (EC 1.3.1.9), no gene assigned.
- 11-methyl-dodecanoyl-ACP + proton + Malonyl-[acyl-carrier protein] → 13-methyl-3-oxo-tetra-decanoyl-ACP + acyl carrier protein + Carbon dioxide in the cytosol. 11-methyl-dodecanoyl-ACPmalonyl-[acyl-carrier-protein] C-acyltransferase (decarboxylating) (EC 2.3.1.41), encoded by ERR1022332.contigs.RAST.CDS.374 and ERR1022332.contigs.RAST.CDS.369.
- 13-methyl-3-oxo-tetra-decanoyl-ACP + proton + Nicotinamide adenine dinucleotide phosphate - reduced ⇌ 13-methyl-3-hydroxy-tetra-decanoyl-ACP + Nicotinamide adenine dinucleotide phosphate in the cytosol. 13-methyl-3-oxo-tetra-decanoyl-ACPNADP+ oxidoreductase (EC 1.1.1.100), encoded by ERR1022332.contigs.RAST.CDS.1570 or ERR1022332.contigs.RAST.CDS.2593 or ERR1022332.contigs.RAST.CDS.2356 or ERR1022332.contigs.RAST.CDS.2475 or ERR1022332.contigs.RAST.CDS.620 or ERR1022332.contigs.RAST.CDS.373 or ERR1022332.contigs.RAST.CDS.228 or ERR1022332.contigs.RAST.CDS.316 or ERR1022332.contigs.RAST.CDS.1998 or ERR1022332.contigs.RAST.CDS.1681.
- 13-methyl-3-hydroxy-tetra-decanoyl-ACP → 13-methyl-trans-tetra-dec-2-enoyl-ACP + Water in the cytosol. 13-methyl-3-hydroxy-tetra-decanoyl-ACP hydro-lyase (EC 4.2.1.59), no gene assigned.
- 13-methyl-trans-tetra-dec-2-enoyl-ACP + proton + Nicotinamide adenine dinucleotide - reduced → 13-methyl-tetra-decanoyl-ACP + Nicotinamide adenine dinucleotide in the cytosol. 13-methyl-trans-tetra-dec-2-enoyl-ACPNAD+ oxidoreductase (A-specific) (EC 1.3.1.9), no gene assigned.
- 13-methyl-tetra-decanoyl-ACP + proton + Malonyl-[acyl-carrier protein] → 15-methyl-3-oxo-hexa-decanoyl-ACP + acyl carrier protein + Carbon dioxide in the cytosol. 13-methyl-tetra-decanoyl-ACPmalonyl-[acyl-carrier-protein] C-acyltransferase (decarboxylating) (EC 2.3.1.41), encoded by ERR1022332.contigs.RAST.CDS.374 and ERR1022332.contigs.RAST.CDS.369.
- 15-methyl-3-oxo-hexa-decanoyl-ACP + proton + Nicotinamide adenine dinucleotide phosphate - reduced ⇌ 15-methyl-3-hydroxy-hexa-decanoyl-ACP + Nicotinamide adenine dinucleotide phosphate in the cytosol. 15-methyl-3-oxo-hexa-decanoyl-ACPNADP+ oxidoreductase (EC 1.1.1.100), encoded by ERR1022332.contigs.RAST.CDS.2593 or ERR1022332.contigs.RAST.CDS.1570 or ERR1022332.contigs.RAST.CDS.2475 or ERR1022332.contigs.RAST.CDS.620 or ERR1022332.contigs.RAST.CDS.2356 or ERR1022332.contigs.RAST.CDS.1998 or ERR1022332.contigs.RAST.CDS.373 or ERR1022332.contigs.RAST.CDS.228 or ERR1022332.contigs.RAST.CDS.316 or ERR1022332.contigs.RAST.CDS.1681.
- 15-methyl-3-hydroxy-hexa-decanoyl-ACP → 15-methyl-trans-hexa-dec-2-enoyl-ACP + Water in the cytosol. 15-methyl-3-hydroxy-hexa-decanoyl-ACP hydro-lyase (EC 4.2.1.59), no gene assigned.
- 15-methyl-trans-hexa-dec-2-enoyl-ACP + proton + Nicotinamide adenine dinucleotide - reduced → 15-methyl-hexa-decanoyl-ACP + Nicotinamide adenine dinucleotide in the cytosol. 15-methyl-trans-hexa-dec-2-enoyl-ACPNAD+ oxidoreductase (A-specific) (EC 1.3.1.9), no gene assigned.
- 2-methylbutanoyl-ACP,2-methylbutyryl-ACP + proton + Malonyl-[acyl-carrier protein] → 4-methyl-3-oxo-hexanoyl-ACP + acyl carrier protein + Carbon dioxide in the cytosol. 4-methyl-3-oxo-hexanoyl-ACPmalonyl-[acyl-carrier-protein] C-acyltransferase (decarboxylating) (EC 2.3.1.41), encoded by ERR1022332.contigs.RAST.CDS.369 and ERR1022332.contigs.RAST.CDS.374.
- 4-methyl-3-oxo-hexanoyl-ACP + proton + Nicotinamide adenine dinucleotide phosphate - reduced ⇌ 4-methyl-3-hydroxy-hexanoyl-ACP + Nicotinamide adenine dinucleotide phosphate in the cytosol. 4-methyl-3-oxo-hexanoyl-ACPNADP+ oxidoreductase (EC 1.1.1.100), encoded by ERR1022332.contigs.RAST.CDS.2356 or ERR1022332.contigs.RAST.CDS.620 or ERR1022332.contigs.RAST.CDS.2475 or ERR1022332.contigs.RAST.CDS.1570 or ERR1022332.contigs.RAST.CDS.2593 or ERR1022332.contigs.RAST.CDS.1681 or ERR1022332.contigs.RAST.CDS.316 or ERR1022332.contigs.RAST.CDS.228 or ERR1022332.contigs.RAST.CDS.373 or ERR1022332.contigs.RAST.CDS.1998.
- 4-methyl-3-hydroxy-hexanoyl-ACP → 4-methyl-trans-hex-2-enoyl-ACP + Water in the cytosol. 4-methyl-3-hydroxy-hexanoyl-ACP hydro-lyase (EC 4.2.1.59), no gene assigned.
- 4-methyl-trans-hex-2-enoyl-ACP + proton + Nicotinamide adenine dinucleotide - reduced → 4-methyl-hexanoyl-ACP + Nicotinamide adenine dinucleotide in the cytosol. 4-methyl-trans-hex-2-enoyl-ACPNAD+ oxidoreductase (A-specific) (EC 1.3.1.9), no gene assigned.
- 4-methyl-hexanoyl-ACP + proton + Malonyl-[acyl-carrier protein] → 6-methyl-3-oxo-octanoyl-ACP + acyl carrier protein + Carbon dioxide in the cytosol. 4-methyl-hexanoyl-ACPmalonyl-[acyl-carrier-protein] C-acyltransferase (decarboxylating) (EC 2.3.1.41), encoded by ERR1022332.contigs.RAST.CDS.369 and ERR1022332.contigs.RAST.CDS.374.
- 6-methyl-3-oxo-octanoyl-ACP + proton + Nicotinamide adenine dinucleotide phosphate - reduced ⇌ 6-methyl-3-hydroxy-octanoyl-ACP + Nicotinamide adenine dinucleotide phosphate in the cytosol. 6-methyl-3-oxo-octanoyl-ACPNADP+ oxidoreductase (EC 1.1.1.100), encoded by ERR1022332.contigs.RAST.CDS.228 or ERR1022332.contigs.RAST.CDS.316 or ERR1022332.contigs.RAST.CDS.373 or ERR1022332.contigs.RAST.CDS.1998 or ERR1022332.contigs.RAST.CDS.1681 or ERR1022332.contigs.RAST.CDS.1570 or ERR1022332.contigs.RAST.CDS.2593 or ERR1022332.contigs.RAST.CDS.2356 or ERR1022332.contigs.RAST.CDS.2475 or ERR1022332.contigs.RAST.CDS.620.
- 6-methyl-3-hydroxy-octanoyl-ACP → 6-methyl-trans-oct-2-enoyl-ACP + Water in the cytosol. 6-methyl-3-hydroxy-octanoyl-ACP hydro-lyase (EC 4.2.1.59), no gene assigned.
- 6-methyl-trans-oct-2-enoyl-ACP + proton + Nicotinamide adenine dinucleotide - reduced → 6-methyl-octanoyl-ACP + Nicotinamide adenine dinucleotide in the cytosol. 6-methyl-trans-oct-2-enoyl-ACPNAD+ oxidoreductase (A-specific) (EC 1.3.1.9), no gene assigned.
- 6-methyl-octanoyl-ACP + proton + Malonyl-[acyl-carrier protein] → 8-methyl-3-oxo-decanoyl-ACP + acyl carrier protein + Carbon dioxide in the cytosol. 6-methyl-octanoyl-ACPmalonyl-[acyl-carrier-protein] C-acyltransferase (decarboxylating) (EC 2.3.1.41), encoded by ERR1022332.contigs.RAST.CDS.374 and ERR1022332.contigs.RAST.CDS.369.
- 8-methyl-3-oxo-decanoyl-ACP + proton + Nicotinamide adenine dinucleotide phosphate - reduced ⇌ 8-methyl-3-hydroxy-decanoyl-ACP + Nicotinamide adenine dinucleotide phosphate in the cytosol. 8-methyl-3-oxo-decanoyl-ACPNADP+ oxidoreductase (EC 1.1.1.100), encoded by ERR1022332.contigs.RAST.CDS.1681 or ERR1022332.contigs.RAST.CDS.1998 or ERR1022332.contigs.RAST.CDS.316 or ERR1022332.contigs.RAST.CDS.228 or ERR1022332.contigs.RAST.CDS.373 or ERR1022332.contigs.RAST.CDS.2475 or ERR1022332.contigs.RAST.CDS.620 or ERR1022332.contigs.RAST.CDS.2356 or ERR1022332.contigs.RAST.CDS.2593 or ERR1022332.contigs.RAST.CDS.1570.
- 8-methyl-3-hydroxy-decanoyl-ACP → 8-methyl-trans-dec-2-enoyl-ACP + Water in the cytosol. 8-methyl-3-hydroxy-decanoyl-ACP hydro-lyase (EC 4.2.1.59), no gene assigned.
- 8-methyl-trans-dec-2-enoyl-ACP + proton + Nicotinamide adenine dinucleotide - reduced → 8-methyl-decanoyl-ACP + Nicotinamide adenine dinucleotide in the cytosol. 8-methyl-trans-dec-2-enoyl-ACPNAD+ oxidoreductase (A-specific) (EC 1.3.1.9), no gene assigned.
- 8-methyl-decanoyl-ACP + proton + Malonyl-[acyl-carrier protein] → 10-methyl-3-oxo-dodecanoyl-ACP + acyl carrier protein + Carbon dioxide in the cytosol. 8-methyl-decanoyl-ACPmalonyl-[acyl-carrier-protein] C-acyltransferase (decarboxylating) (EC 2.3.1.41), encoded by ERR1022332.contigs.RAST.CDS.374 and ERR1022332.contigs.RAST.CDS.369.
- 10-methyl-3-oxo-dodecanoyl-ACP + proton + Nicotinamide adenine dinucleotide phosphate - reduced ⇌ 10-methyl-3-hydroxy-dodecanoyl-ACP + Nicotinamide adenine dinucleotide phosphate in the cytosol. 10-methyl-3-oxo-dodecanoyl-ACPNADP+ oxidoreductase (EC 1.1.1.100), encoded by ERR1022332.contigs.RAST.CDS.1681 or ERR1022332.contigs.RAST.CDS.1998 or ERR1022332.contigs.RAST.CDS.373 or ERR1022332.contigs.RAST.CDS.316 or ERR1022332.contigs.RAST.CDS.228 or ERR1022332.contigs.RAST.CDS.620 or ERR1022332.contigs.RAST.CDS.2475 or ERR1022332.contigs.RAST.CDS.2356 or ERR1022332.contigs.RAST.CDS.2593 or ERR1022332.contigs.RAST.CDS.1570.
- 10-methyl-3-hydroxy-dodecanoyl-ACP → 10-methyl-trans-dodec-2-enoyl-ACP + Water in the cytosol. 10-methyl-3-hydroxy-dodecanoyl-ACP hydro-lyase (EC 4.2.1.59), no gene assigned.
- 10-methyl-trans-dodec-2-enoyl-ACP + proton + Nicotinamide adenine dinucleotide - reduced → 10-methyl-dodecanoyl-ACP + Nicotinamide adenine dinucleotide in the cytosol. 10-methyl-trans-dodec-2-enoyl-ACPNAD+ oxidoreductase (A-specific) (EC 1.3.1.9), no gene assigned.
- 10-methyl-dodecanoyl-ACP + proton + Malonyl-[acyl-carrier protein] → 12-methyl-3-oxo-tetra-decanoyl-ACP + acyl carrier protein + Carbon dioxide in the cytosol. 10-methyl-dodecanoyl-ACPmalonyl-[acyl-carrier-protein] C-acyltransferase (decarboxylating) (EC 2.3.1.41), encoded by ERR1022332.contigs.RAST.CDS.369 and ERR1022332.contigs.RAST.CDS.374.
- 12-methyl-3-oxo-tetra-decanoyl-ACP + proton + Nicotinamide adenine dinucleotide phosphate - reduced ⇌ 12-methyl-3-hydroxy-tetra-decanoyl-ACP + Nicotinamide adenine dinucleotide phosphate in the cytosol. 12-methyl-3-oxo-tetra-decanoyl-ACPNADP+ oxidoreductase (EC 1.1.1.100), encoded by ERR1022332.contigs.RAST.CDS.1681 or ERR1022332.contigs.RAST.CDS.373 or ERR1022332.contigs.RAST.CDS.316 or ERR1022332.contigs.RAST.CDS.228 or ERR1022332.contigs.RAST.CDS.1998 or ERR1022332.contigs.RAST.CDS.2356 or ERR1022332.contigs.RAST.CDS.620 or ERR1022332.contigs.RAST.CDS.2475 or ERR1022332.contigs.RAST.CDS.1570 or ERR1022332.contigs.RAST.CDS.2593.
- 12-methyl-3-hydroxy-tetra-decanoyl-ACP → 12-methyl-trans-tetra-dec-2-enoyl-ACP + Water in the cytosol. 12-methyl-3-hydroxy-tetra-decanoyl-ACP hydro-lyase (EC 4.2.1.59), no gene assigned.
- 12-methyl-trans-tetra-dec-2-enoyl-ACP + proton + Nicotinamide adenine dinucleotide - reduced → 12-methyl-tetra-decanoyl-ACP + Nicotinamide adenine dinucleotide in the cytosol. 12-methyl-trans-tetra-dec-2-enoyl-ACPNAD+ oxidoreductase (A-specific) (EC 1.3.1.9), no gene assigned.
- 12-methyl-tetra-decanoyl-ACP + proton + Malonyl-[acyl-carrier protein] → 14-methyl-3-oxo-hexa-decanoyl-ACP + acyl carrier protein + Carbon dioxide in the cytosol. 12-methyl-tetra-decanoyl-ACPmalonyl-[acyl-carrier-protein] C-acyltransferase (decarboxylating) (EC 2.3.1.41), encoded by ERR1022332.contigs.RAST.CDS.369 and ERR1022332.contigs.RAST.CDS.374.
- 14-methyl-3-oxo-hexa-decanoyl-ACP + proton + Nicotinamide adenine dinucleotide phosphate - reduced ⇌ 14-methyl-3-hydroxy-hexa-decanoyl-ACP + Nicotinamide adenine dinucleotide phosphate in the cytosol. 14-methyl-3-oxo-hexa-decanoyl-ACPNADP+ oxidoreductase (EC 1.1.1.100), encoded by ERR1022332.contigs.RAST.CDS.1570 or ERR1022332.contigs.RAST.CDS.2593 or ERR1022332.contigs.RAST.CDS.2356 or ERR1022332.contigs.RAST.CDS.2475 or ERR1022332.contigs.RAST.CDS.620 or ERR1022332.contigs.RAST.CDS.316 or ERR1022332.contigs.RAST.CDS.228 or ERR1022332.contigs.RAST.CDS.373 or ERR1022332.contigs.RAST.CDS.1998 or ERR1022332.contigs.RAST.CDS.1681.
- 14-methyl-3-hydroxy-hexa-decanoyl-ACP → 14-methyl-trans-hexa-dec-2-enoyl-ACP + Water in the cytosol. 14-methyl-3-hydroxy-hexa-decanoyl-ACP hydro-lyase (EC 4.2.1.59), no gene assigned.
- 14-methyl-trans-hexa-dec-2-enoyl-ACP + proton + Nicotinamide adenine dinucleotide - reduced → 14-methyl-hexa-decanoyl-ACP + Nicotinamide adenine dinucleotide in the cytosol. 14-methyl-trans-hexa-dec-2-enoyl-ACPNAD+ oxidoreductase (A-specific) (EC 1.3.1.9), no gene assigned.
- 4-methyl-pentanoyl-ACP + proton + Malonyl-[acyl-carrier protein] → 6-methyl-3-oxo-heptanoyl-ACP + acyl carrier protein + Carbon dioxide in the cytosol. 4-methyl-pentanoyl-ACPmalonyl-[acyl-carrier-protein] C-acyltransferase (decarboxylating) (EC 2.3.1.41), encoded by ERR1022332.contigs.RAST.CDS.374 and ERR1022332.contigs.RAST.CDS.369.
- 6-methyl-3-oxo-heptanoyl-ACP + proton + Nicotinamide adenine dinucleotide phosphate - reduced ⇌ 6-methyl-3-hydroxy-heptanoyl-ACP + Nicotinamide adenine dinucleotide phosphate in the cytosol. 6-methyl-3-oxo-heptanoyl-ACPNADP+ oxidoreductase (EC 1.1.1.100), encoded by ERR1022332.contigs.RAST.CDS.1681 or ERR1022332.contigs.RAST.CDS.228 or ERR1022332.contigs.RAST.CDS.316 or ERR1022332.contigs.RAST.CDS.373 or ERR1022332.contigs.RAST.CDS.1998 or ERR1022332.contigs.RAST.CDS.2356 or ERR1022332.contigs.RAST.CDS.620 or ERR1022332.contigs.RAST.CDS.2475 or ERR1022332.contigs.RAST.CDS.1570 or ERR1022332.contigs.RAST.CDS.2593.
- 6-methyl-heptanoyl-ACP + proton + Malonyl-[acyl-carrier protein] → 8-methyl-3-oxo-nonanoyl-ACP + acyl carrier protein + Carbon dioxide in the cytosol. 6-methyl-heptanoyl-ACPmalonyl-[acyl-carrier-protein] C-acyltransferase (decarboxylating) (EC 2.3.1.41), encoded by ERR1022332.contigs.RAST.CDS.369 and ERR1022332.contigs.RAST.CDS.374.
- 8-methyl-3-oxo-nonanoyl-ACP + proton + Nicotinamide adenine dinucleotide phosphate - reduced ⇌ 8-methyl-3-hydroxy-nonanoyl-ACP + Nicotinamide adenine dinucleotide phosphate in the cytosol. 8-methyl-3-oxo-nonanoyl-ACPNADP+ oxidoreductase (EC 1.1.1.100), encoded by ERR1022332.contigs.RAST.CDS.1998 or ERR1022332.contigs.RAST.CDS.373 or ERR1022332.contigs.RAST.CDS.316 or ERR1022332.contigs.RAST.CDS.228 or ERR1022332.contigs.RAST.CDS.1681 or ERR1022332.contigs.RAST.CDS.2593 or ERR1022332.contigs.RAST.CDS.1570 or ERR1022332.contigs.RAST.CDS.620 or ERR1022332.contigs.RAST.CDS.2475 or ERR1022332.contigs.RAST.CDS.2356.
- 8-methyl-nonanoyl-ACP + proton + Malonyl-[acyl-carrier protein] → 10-methyl-3-oxo-undecanoyl-ACP + acyl carrier protein + Carbon dioxide in the cytosol. 8-methyl-nonanoyl-ACPmalonyl-[acyl-carrier-protein] C-acyltransferase (decarboxylating) (EC 2.3.1.41), encoded by ERR1022332.contigs.RAST.CDS.374 and ERR1022332.contigs.RAST.CDS.369.
- 10-methyl-3-oxo-undecanoyl-ACP + proton + Nicotinamide adenine dinucleotide phosphate - reduced ⇌ 10-methyl-3-hydroxy-undecanoyl-ACP + Nicotinamide adenine dinucleotide phosphate in the cytosol. 10-methyl-3-oxo-undecanoyl-ACPNADP+ oxidoreductase (EC 1.1.1.100), encoded by ERR1022332.contigs.RAST.CDS.1681 or ERR1022332.contigs.RAST.CDS.373 or ERR1022332.contigs.RAST.CDS.228 or ERR1022332.contigs.RAST.CDS.316 or ERR1022332.contigs.RAST.CDS.1998 or ERR1022332.contigs.RAST.CDS.2356 or ERR1022332.contigs.RAST.CDS.2475 or ERR1022332.contigs.RAST.CDS.620 or ERR1022332.contigs.RAST.CDS.1570 or ERR1022332.contigs.RAST.CDS.2593.
- Acetoacetyl-CoA + proton + Nicotinamide adenine dinucleotide - reduced ⇌ (S)-3-hydroxybutanoyl-CoA(4-) + Nicotinamide adenine dinucleotide in the cytosol. 3-hydroxyacyl-CoA dehydrogenase (acetoacetyl-CoA) (EC 1.1.1.35), encoded by unknown gene and ERR1022332.contigs.RAST.CDS.396.
- 3-Oxohexanoyl-CoA + proton + Nicotinamide adenine dinucleotide - reduced ⇌ (S)-3-Hydroxyhexanoyl-CoA + Nicotinamide adenine dinucleotide in the cytosol. 3-hydroxyacyl-CoA dehydrogenase (3-oxohexanoyl-CoA) (EC 1.1.1.35), encoded by ERR1022332.contigs.RAST.CDS.396 and unknown gene.
- 3-Oxooctanoyl-CoA + proton + Nicotinamide adenine dinucleotide - reduced ⇌ (S)-3-Hydroxyoctanoyl-CoA + Nicotinamide adenine dinucleotide in the cytosol. 3-hydroxyacyl-CoA dehydrogenase (3-oxooctanoyl-CoA) (EC 1.1.1.35), encoded by unknown gene and ERR1022332.contigs.RAST.CDS.396.
- 3-Oxodecanoyl-CoA + proton + Nicotinamide adenine dinucleotide - reduced ⇌ (S)-3-Hydroxydecanoyl-CoA + Nicotinamide adenine dinucleotide in the cytosol. 3-hydroxyacyl-CoA dehydrogenase (3-oxodecanoyl-CoA) (EC 1.1.1.35), encoded by unknown gene and ERR1022332.contigs.RAST.CDS.396.
- 3-Oxododecanoyl-CoA + proton + Nicotinamide adenine dinucleotide - reduced ⇌ (S)-3-Hydroxydodecanoyl-CoA + Nicotinamide adenine dinucleotide in the cytosol. 3-hydroxyacyl-CoA dehydrogenase (3-oxododecanoyl-CoA) (EC 1.1.1.35), encoded by unknown gene and ERR1022332.contigs.RAST.CDS.396.
- 3-Oxotetradecanoyl-CoA + proton + Nicotinamide adenine dinucleotide - reduced ⇌ (S)-3-Hydroxytetradecanoyl-CoA + Nicotinamide adenine dinucleotide in the cytosol. 3-hydroxyacyl-CoA dehydrogenase (3-oxotetradecanoyl-CoA) (EC 1.1.1.35), encoded by ERR1022332.contigs.RAST.CDS.396 and unknown gene.
- 3-oxopalmitoyl-CoA(4-) + proton + Nicotinamide adenine dinucleotide - reduced ⇌ (S)-3-Hydroxyhexadecanoyl-CoA + Nicotinamide adenine dinucleotide in the cytosol. 3-hydroxyacyl-CoA dehydrogenase (3-oxohexadecanoyl-CoA) (EC 1.1.1.35), encoded by ERR1022332.contigs.RAST.CDS.396 and unknown gene.
- (2S,3S)-3-hydroxy-2-methylbutanoyl-CoA(4-) + Nicotinamide adenine dinucleotide ⇌ 2-methylacetoacetyl-CoA(4-) + proton + Nicotinamide adenine dinucleotide - reduced in the cytosol. 3-hydroxyacyl-CoA dehydrogenase (2-Methylacetoacetyl-CoA) (EC 1.1.1.35), encoded by unknown gene and ERR1022332.contigs.RAST.CDS.396.
- (3S)-3-Hydroxyadipyl-CoA + Nicotinamide adenine dinucleotide → proton + Nicotinamide adenine dinucleotide - reduced + 3-Oxoadipyl-CoA in the cytosol. 3-hydroxyadipyl-CoA dehydrogenase (NADH) (EC 1.1.1.35), encoded by ERR1022332.contigs.RAST.CDS.396 and unknown gene.
- Acetyl-ACP + proton + Malonyl-[acyl-carrier protein] → acyl carrier protein + Acetoacetyl-ACP + Carbon dioxide in the cytosol. beta-ketoacyl-ACP synthase (EC 2.3.1.41), encoded by ERR1022332.contigs.RAST.CDS.374 and ERR1022332.contigs.RAST.CDS.369.
- Acetoacetyl-ACP + proton + Nicotinamide adenine dinucleotide phosphate - reduced ⇌ (3R)-3-Hydroxyacyl-[acyl-carrier protein] + Nicotinamide adenine dinucleotide phosphate in the cytosol. 3-oxoacyl-[acyl-carrier-protein] reductase (n-C4:0) (EC 1.1.1.100), encoded by ERR1022332.contigs.RAST.CDS.1570 or ERR1022332.contigs.RAST.CDS.2593 or ERR1022332.contigs.RAST.CDS.2356 or ERR1022332.contigs.RAST.CDS.2475 or ERR1022332.contigs.RAST.CDS.620 or ERR1022332.contigs.RAST.CDS.228 or ERR1022332.contigs.RAST.CDS.316 or ERR1022332.contigs.RAST.CDS.373 or ERR1022332.contigs.RAST.CDS.1998 or ERR1022332.contigs.RAST.CDS.1681.
- (3R)-3-Hydroxyacyl-[acyl-carrier protein] → But-2-enoyl-[acyl-carrier protein] + Water in the cytosol. 3-hydroxyacyl-[acyl-carrier-protein] dehydratase (n-C4:0) (EC 4.2.1.59), no gene assigned.
- But-2-enoyl-[acyl-carrier protein] + proton + Nicotinamide adenine dinucleotide - reduced → Butyryl-ACP (n-C4:0ACP) + Nicotinamide adenine dinucleotide in the cytosol. enoyl-[acyl-carrier-protein] reductase (NADH) (n-C4:0) (EC 1.3.1.9), no gene assigned.
- Butyryl-ACP (n-C4:0ACP) + proton + Malonyl-[acyl-carrier protein] → 3-Oxohexanoyl-[acyl-carrier protein] + acyl carrier protein + Carbon dioxide in the cytosol. 3-oxoacyl-[acyl-carrier-protein] synthase (n-C6:0) (EC 2.3.1.41), encoded by ERR1022332.contigs.RAST.CDS.369 and ERR1022332.contigs.RAST.CDS.374.
- 3-Oxohexanoyl-[acyl-carrier protein] + proton + Nicotinamide adenine dinucleotide phosphate - reduced ⇌ (R)-3-Hydroxyhexanoyl-[acyl-carrier protein] + Nicotinamide adenine dinucleotide phosphate in the cytosol. 3-oxoacyl-[acyl-carrier-protein] reductase (n-C6:0) (EC 1.1.1.100), encoded by ERR1022332.contigs.RAST.CDS.1681 or ERR1022332.contigs.RAST.CDS.1998 or ERR1022332.contigs.RAST.CDS.316 or ERR1022332.contigs.RAST.CDS.228 or ERR1022332.contigs.RAST.CDS.373 or ERR1022332.contigs.RAST.CDS.2475 or ERR1022332.contigs.RAST.CDS.620 or ERR1022332.contigs.RAST.CDS.2356 or ERR1022332.contigs.RAST.CDS.2593 or ERR1022332.contigs.RAST.CDS.1570.
- (R)-3-Hydroxyhexanoyl-[acyl-carrier protein] → Water + trans-Hex-2-enoyl-[acyl-carrier protein] in the cytosol. 3-hydroxyacyl-[acyl-carrier-protein] dehydratase (n-C6:0) (EC 4.2.1.59), no gene assigned.
- proton + Nicotinamide adenine dinucleotide - reduced + trans-Hex-2-enoyl-[acyl-carrier protein] → Hexanoyl-ACP (n-C6:0ACP) + Nicotinamide adenine dinucleotide in the cytosol. enoyl-[acyl-carrier-protein] reductase (NADH) (n-C6:0) (EC 1.3.1.9), no gene assigned.
- proton + Hexanoyl-ACP (n-C6:0ACP) + Malonyl-[acyl-carrier protein] → 3-Oxooctanoyl-[acyl-carrier protein] + acyl carrier protein + Carbon dioxide in the cytosol. 3-oxoacyl-[acyl-carrier-protein] synthase (n-C8:0) (EC 2.3.1.41), encoded by ERR1022332.contigs.RAST.CDS.374 and ERR1022332.contigs.RAST.CDS.369.
- 3-Oxooctanoyl-[acyl-carrier protein] + proton + Nicotinamide adenine dinucleotide phosphate - reduced ⇌ (R)-3-Hydroxyoctanoyl-[acyl-carrier protein] + Nicotinamide adenine dinucleotide phosphate in the cytosol. 3-oxoacyl-[acyl-carrier-protein] reductase (n-C8:0) (EC 1.1.1.100), encoded by ERR1022332.contigs.RAST.CDS.1570 or ERR1022332.contigs.RAST.CDS.2593 or ERR1022332.contigs.RAST.CDS.2356 or ERR1022332.contigs.RAST.CDS.2475 or ERR1022332.contigs.RAST.CDS.620 or ERR1022332.contigs.RAST.CDS.373 or ERR1022332.contigs.RAST.CDS.228 or ERR1022332.contigs.RAST.CDS.316 or ERR1022332.contigs.RAST.CDS.1998 or ERR1022332.contigs.RAST.CDS.1681.
- (R)-3-Hydroxyoctanoyl-[acyl-carrier protein] → Water + trans-Oct-2-enoyl-[acyl-carrier protein] in the cytosol. 3-hydroxyacyl-[acyl-carrier-protein] dehydratase (n-C8:0) (EC 4.2.1.59), no gene assigned.
- proton + Nicotinamide adenine dinucleotide - reduced + trans-Oct-2-enoyl-[acyl-carrier protein] → Nicotinamide adenine dinucleotide + Octanoyl-ACP (n-C8:0ACP) in the cytosol. enoyl-[acyl-carrier-protein] reductase (NADH) (n-C8:0) (EC 1.3.1.9), no gene assigned.
- proton + Malonyl-[acyl-carrier protein] + Octanoyl-ACP (n-C8:0ACP) → 3-Oxodecanoyl-[acyl-carrier protein] + acyl carrier protein + Carbon dioxide in the cytosol. 3-oxoacyl-[acyl-carrier-protein] synthase (n-C10:0) (EC 2.3.1.41), encoded by ERR1022332.contigs.RAST.CDS.369 and ERR1022332.contigs.RAST.CDS.374.
- 3-Oxodecanoyl-[acyl-carrier protein] + proton + Nicotinamide adenine dinucleotide phosphate - reduced ⇌ (R)-3-Hydroxydecanoyl-[acyl-carrier protein] + Nicotinamide adenine dinucleotide phosphate in the cytosol. 3-oxoacyl-[acyl-carrier-protein] reductase (n-C10:0) (EC 1.1.1.100), encoded by ERR1022332.contigs.RAST.CDS.2356 or ERR1022332.contigs.RAST.CDS.620 or ERR1022332.contigs.RAST.CDS.2475 or ERR1022332.contigs.RAST.CDS.1570 or ERR1022332.contigs.RAST.CDS.2593 or ERR1022332.contigs.RAST.CDS.1681 or ERR1022332.contigs.RAST.CDS.373 or ERR1022332.contigs.RAST.CDS.228 or ERR1022332.contigs.RAST.CDS.316 or ERR1022332.contigs.RAST.CDS.1998.
- (R)-3-Hydroxydecanoyl-[acyl-carrier protein] → Water + trans-Dec-2-enoyl-[acyl-carrier protein] in the cytosol. 3-hydroxyacyl-[acyl-carrier-protein] dehydratase (n-C10:0) (EC 4.2.1.59), no gene assigned.
- proton + Nicotinamide adenine dinucleotide - reduced + trans-Dec-2-enoyl-[acyl-carrier protein] → Decanoyl-ACP (n-C10:0ACP) + Nicotinamide adenine dinucleotide in the cytosol. enoyl-[acyl-carrier-protein] reductase (NADH) (n-C10:0) (EC 1.3.1.9), no gene assigned.
- Decanoyl-ACP (n-C10:0ACP) + proton + Malonyl-[acyl-carrier protein] → 3-Oxododecanoyl-[acyl-carrier protein] + acyl carrier protein + Carbon dioxide in the cytosol. 3-oxoacyl-[acyl-carrier-protein] synthase (n-C12:0) (EC 2.3.1.41), encoded by ERR1022332.contigs.RAST.CDS.369 and ERR1022332.contigs.RAST.CDS.374.
- 3-Oxododecanoyl-[acyl-carrier protein] + proton + Nicotinamide adenine dinucleotide phosphate - reduced ⇌ (R)-3-Hydroxydodecanoyl-[acyl-carrier protein] + Nicotinamide adenine dinucleotide phosphate in the cytosol. 3-oxoacyl-[acyl-carrier-protein] reductase (n-C12:0) (EC 1.1.1.100), encoded by ERR1022332.contigs.RAST.CDS.228 or ERR1022332.contigs.RAST.CDS.316 or ERR1022332.contigs.RAST.CDS.373 or ERR1022332.contigs.RAST.CDS.1998 or ERR1022332.contigs.RAST.CDS.1681 or ERR1022332.contigs.RAST.CDS.1570 or ERR1022332.contigs.RAST.CDS.2593 or ERR1022332.contigs.RAST.CDS.2356 or ERR1022332.contigs.RAST.CDS.620 or ERR1022332.contigs.RAST.CDS.2475.
- (R)-3-Hydroxydodecanoyl-[acyl-carrier protein] → Water + trans-Dodec-2-enoyl-[acyl-carrier protein] in the cytosol. 3-hydroxyacyl-[acyl-carrier-protein] dehydratase (n-C12:0) (EC 4.2.1.59), no gene assigned.
- proton + Nicotinamide adenine dinucleotide - reduced + trans-Dodec-2-enoyl-[acyl-carrier protein] → Dodecanoyl-ACP (n-C12:0ACP) + Nicotinamide adenine dinucleotide in the cytosol. enoyl-[acyl-carrier-protein] reductase (NADH) (n-C12:0) (EC 1.3.1.9), no gene assigned.
- Dodecanoyl-ACP (n-C12:0ACP) + proton + Malonyl-[acyl-carrier protein] → 3-Oxotetradecanoyl-[acyl-carrier protein] + acyl carrier protein + Carbon dioxide in the cytosol. 3-oxoacyl-[acyl-carrier-protein] synthase (n-C14:0) (EC 2.3.1.41), encoded by ERR1022332.contigs.RAST.CDS.374 and ERR1022332.contigs.RAST.CDS.369.
- 3-Oxotetradecanoyl-[acyl-carrier protein] + proton + Nicotinamide adenine dinucleotide phosphate - reduced ⇌ (R)-3-Hydroxytetradecanoyl-[acyl-carrier protein] + Nicotinamide adenine dinucleotide phosphate in the cytosol. 3-oxoacyl-[acyl-carrier-protein] reductase (n-C14:0) (EC 1.1.1.100), encoded by ERR1022332.contigs.RAST.CDS.2475 or ERR1022332.contigs.RAST.CDS.620 or ERR1022332.contigs.RAST.CDS.2356 or ERR1022332.contigs.RAST.CDS.2593 or ERR1022332.contigs.RAST.CDS.1570 or ERR1022332.contigs.RAST.CDS.1681 or ERR1022332.contigs.RAST.CDS.1998 or ERR1022332.contigs.RAST.CDS.373 or ERR1022332.contigs.RAST.CDS.228 or ERR1022332.contigs.RAST.CDS.316.
- (R)-3-Hydroxytetradecanoyl-[acyl-carrier protein] → Water + trans-Tetradec-2-enoyl-[acyl-carrier protein] in the cytosol. 3-hydroxyacyl-[acyl-carrier-protein] dehydratase (n-C14:0) (EC 4.2.1.59), no gene assigned.
- proton + Nicotinamide adenine dinucleotide - reduced + trans-Tetradec-2-enoyl-[acyl-carrier protein] → Myristoyl-ACP (n-C14:0ACP) + Nicotinamide adenine dinucleotide in the cytosol. enoyl-[acyl-carrier-protein] reductase (NADH) (n-C14:0) (EC 1.3.1.9), no gene assigned.
- proton + Malonyl-[acyl-carrier protein] + Myristoyl-ACP (n-C14:0ACP) → 3-Oxohexadecanoyl-[acyl-carrier protein] + acyl carrier protein + Carbon dioxide in the cytosol. 3-oxoacyl-[acyl-carrier-protein] synthase (n-C16:0) (EC 2.3.1.41), encoded by ERR1022332.contigs.RAST.CDS.374 and ERR1022332.contigs.RAST.CDS.369.
- 3-Oxohexadecanoyl-[acyl-carrier protein] + proton + Nicotinamide adenine dinucleotide phosphate - reduced ⇌ R-3-hydroxypalmitoyl-[acyl-carrier protein] + Nicotinamide adenine dinucleotide phosphate in the cytosol. 3-oxoacyl-[acyl-carrier-protein] reductase (n-C16:0) (EC 1.1.1.100), encoded by ERR1022332.contigs.RAST.CDS.1998 or ERR1022332.contigs.RAST.CDS.373 or ERR1022332.contigs.RAST.CDS.228 or ERR1022332.contigs.RAST.CDS.316 or ERR1022332.contigs.RAST.CDS.1681 or ERR1022332.contigs.RAST.CDS.2593 or ERR1022332.contigs.RAST.CDS.1570 or ERR1022332.contigs.RAST.CDS.620 or ERR1022332.contigs.RAST.CDS.2475 or ERR1022332.contigs.RAST.CDS.2356.
- R-3-hydroxypalmitoyl-[acyl-carrier protein] → Water + trans-Hexadec-2-enoyl-[acyl-carrier protein] in the cytosol. 3-hydroxyacyl-[acyl-carrier-protein] dehydratase (n-C16:0) (EC 4.2.1.59), no gene assigned.
- proton + Nicotinamide adenine dinucleotide - reduced + trans-Hexadec-2-enoyl-[acyl-carrier protein] → Nicotinamide adenine dinucleotide + Palmitoyl-ACP (n-C16:0ACP) in the cytosol. enoyl-[acyl-carrier-protein] reductase (NADH) (n-C16:0) (EC 1.3.1.9), no gene assigned.
- proton + Malonyl-[acyl-carrier protein] + Palmitoyl-ACP (n-C16:0ACP) → 3-Oxooctadecanoyl-[acyl-carrier protein] + acyl carrier protein + Carbon dioxide in the cytosol. 3-oxoacyl-[acyl-carrier-protein] synthase (n-C18:0) (EC 2.3.1.41), encoded by ERR1022332.contigs.RAST.CDS.369 and ERR1022332.contigs.RAST.CDS.374.
- 3-Oxooctadecanoyl-[acyl-carrier protein] + proton + Nicotinamide adenine dinucleotide phosphate - reduced ⇌ (R)-3-Hydroxyoctadecanoyl-[acyl-carrier protein] + Nicotinamide adenine dinucleotide phosphate in the cytosol. 3-oxoacyl-[acyl-carrier-protein] reductase (n-C18:0) (EC 1.1.1.100), encoded by ERR1022332.contigs.RAST.CDS.1998 or ERR1022332.contigs.RAST.CDS.373 or ERR1022332.contigs.RAST.CDS.228 or ERR1022332.contigs.RAST.CDS.316 or ERR1022332.contigs.RAST.CDS.1681 or ERR1022332.contigs.RAST.CDS.2593 or ERR1022332.contigs.RAST.CDS.1570 or ERR1022332.contigs.RAST.CDS.2475 or ERR1022332.contigs.RAST.CDS.620 or ERR1022332.contigs.RAST.CDS.2356.
- (R)-3-Hydroxyoctadecanoyl-[acyl-carrier protein] → Water + trans-octadec-2-enoyl-[acyl-carrier protein] in the cytosol. 3-hydroxyacyl-[acyl-carrier-protein] dehydratase (n-C18:0) (EC 4.2.1.59), no gene assigned.
- proton + Nicotinamide adenine dinucleotide - reduced + trans-octadec-2-enoyl-[acyl-carrier protein] → Nicotinamide adenine dinucleotide + Octadecanoyl-ACP (n-C18:0ACP) in the cytosol. enoyl-[acyl-carrier-protein] reductase (NADH) (n-C18:0) (EC 1.3.1.9), no gene assigned.